One subsystem of Path2Models BMID000000142099, a genome-scale metabolic model of Ignavibacterium album (strain DSM 19864 / JCM 16511 / NBRC 101810 / Mat9-16): 7 reactions and 8 genes.
The model assigns no subsystems; reactions are grouped by the KEGG pathway of their KEGG reaction, so a group may be only a fragment of its pathway. Arrows are two-way because the pipeline did not curate directions.

1. Hydrogen selenide:NADP+ oxidoreductase, EC 1.8.1.2, 1.8.1.9
   2 H(+) + 3 H2O + 3 NADP(+) + hydrogen selenide <-> 5 H(+) + selenous acid + 3 NADPH  (intracellular)
   Genes: IALB_0025 or IALB_2266 or IALB_2789
   KEGG R03596

2. Selenomethionine:tRNAMet ligase (AMP-forming), EC 6.1.1.10
   diphosphate(3-) + AMP + Sem-tRNA(Met) <-> L-selenomethionine + ATP + tRNA(Met)  (intracellular)
   Genes: IALB_0460
   KEGG R04773

3. Selenomethionine methanethiol-lyase (deaminating), EC 4.4.1.1, 4.4.1.11
   NH4(+) + 2-oxobutanoate + methylselenol <-> L-selenomethionine + H2O  (intracellular)
   Genes: IALB_0448 or IALB_2699
   KEGG R04770

4. 5-methyltetrahydropteroyltri-L-glutamate:L-selenohomocysteine Se-methyltransferase, EC 2.1.1.13, 2.1.1.14
   5 H(+) + L-selenomethionine + tetrahydropteroyltri-L-glutamate(4-) <-> 5 H(+) + selenohomocysteine + 5-methyltetrahydropteroyltri-L-glutamate(4-)  (intracellular)
   Genes: IALB_3192
   KEGG R09365

5. L-selenocysteine selenide-lyase (L-alanine-forming), EC 4.4.1.16
   H(+) + L-alanine zwitterion + an oxidized electron acceptor + hydrogen selenide <-> AH2 + L-selenocysteine zwitterion  (intracellular)
   Genes: IALB_2896
   KEGG R03599

6. Se-methyl-L-selenocysteine methaneselenol-lyase (deaminating; pyruvate-forming), EC 4.4.1.16
   H2O + Se-methyl-L-selenocysteine zwitterion <-> NH4(+) + pyruvate + methylselenol  (intracellular)
   Genes: IALB_2896
   KEGG R09366

7. methaneselenol:NADP+ oxidoreductase, EC 1.8.1.9
   2 H2O + 2 NADP(+) + methylselenol <-> 2 H(+) + Methylselenic acid + 2 NADPH  (intracellular)
   Genes: IALB_0025 or IALB_2266 or IALB_2789
   KEGG R09372

Genes: IALB_0025, IALB_2266, IALB_2789, IALB_0448, IALB_2699, IALB_0460, IALB_2896, IALB_3192

Subsystem: Selenocompound metabolism